AGORA2 Streptococcus mutans N34: Tetrahydrobiopterin metabolism
Organism: Streptococcus mutans N34
4 reactions and 5 genes.

1. 6, 7-Dihydropteridine Reductase (DHPR), EC 1.5.1.34
   6,7-dihydrobiopterin + H+ + NADH => NAD+ + 5,6,7,8-tetrahydrobiopterin  (cytosol)
   Genes: SMU66_RS01065 or SMU66_RS04220 or SMU66_RS08420

2. GTP Cyclohydrolase I (GTPCI), EC 3.5.4.16
   GTP + H2O => 7,8-dihydroneopterin 3-triphosphate(4-) + Formate + H+  (cytosol)
   Genes: 857131.3.121_1.peg

3. 6-Pyruvoyltetrahydropterin Synthase (PTHPS), EC 4.2.3.12
   7,8-dihydroneopterin 3-triphosphate(4-) => 6-pyruvoyl-5,6,7,8-tetrahydropterin + triphosphate(5-)  (cytosol)
   Genes: WP_002284281.1

4. NADPH:6, 7-Dihydropteridine Oxidoreductase Ec:1.5.1.34 (r0398)
   6,7-dihydrobiopterin + H+ + NADPH => NADP+ + 5,6,7,8-tetrahydrobiopterin  (cytosol)
   Genes: SMU66_RS08420 or SMU66_RS01065 or SMU66_RS04220